Transport, Inner Membrane in an organism or community that the file does not name
Subsystem of NausubeliERTm6 (maureencarey/paradigm), a genome-scale metabolic model of an organism or community that the file does not name. It holds 7 reactions and 1 gene.
The model file names no subsystems; reactions are grouped by the subsystem or pathway that their identifiers have in BiGG, VMH, KEGG or MetaCyc, so a group may be only a fragment of its pathway.

- ATP [cytosol] + H2O [cytosol] + Phosphatidylserine (ditetradecanoyl, n-C14:0) [cytosol] => ADP [cytosol] + H+ [cytosol] + Phosphate [cytosol] + Phosphatidylserine (ditetradecanoyl, n-C14:0) [periplasm]. Phosphatidylserine transport via ABC system (n-C14:0, periplasm), encoded by NESG_00318-t26_1-p1.
- ATP [cytosol] + H2O [cytosol] + Phosphatidylserine (dioctadecanoyl, n-C18:0) [cytosol] => ADP [cytosol] + H+ [cytosol] + Phosphate [cytosol] + Phosphatidylserine (dioctadecanoyl, n-C18:0) [periplasm]. Phosphatidylserine transport via ABC system (n-C18:0, periplasm), encoded by NESG_00318-t26_1-p1.
- ATP [cytosol] + H2O [cytosol] + Phosphatidylserine (ditetradec-7-enoyl, n-C14:1) [cytosol] => ADP [cytosol] + H+ [cytosol] + Phosphate [cytosol] + Phosphatidylserine (ditetradec-7-enoyl, n-C14:1) [periplasm]. Phosphatidylserine transport via ABC system (n-C14:1, periplasm), encoded by NESG_00318-t26_1-p1.
- ATP [cytosol] + H2O [cytosol] + Phosphatidylserine (dihexadec-9-enoyl, n-C16:1) [cytosol] => ADP [cytosol] + H+ [cytosol] + Phosphate [cytosol] + Phosphatidylserine (dihexadec-9-enoyl, n-C16:1) [periplasm]. Phosphatidylserine transport via ABC system (n-C16:1, periplasm), encoded by NESG_00318-t26_1-p1.
- ATP [cytosol] + H2O [cytosol] + Phosphatidylserine (didodecanoyl, n-C12:0) [cytosol] => ADP [cytosol] + H+ [cytosol] + Phosphate [cytosol] + Phosphatidylserine (didodecanoyl, n-C12:0) [periplasm]. Phosphatidylserine transport via ABC system (n-C12:0, periplasm), encoded by NESG_00318-t26_1-p1.
- ATP [cytosol] + H2O [cytosol] + Phosphatidylserine (dihexadecanoyl, n-C16:0) [cytosol] => ADP [cytosol] + H+ [cytosol] + Phosphate [cytosol] + Phosphatidylserine (dihexadecanoyl, n-C16:0) [periplasm]. Phosphatidylserine transport via ABC system (n-C16:0, periplasm), encoded by NESG_00318-t26_1-p1.
- ATP [cytosol] + H2O [cytosol] + Phosphatidylserine (dioctadec-11-enoyl, n-C18:1) [cytosol] => ADP [cytosol] + H+ [cytosol] + Phosphate [cytosol] + Phosphatidylserine (dioctadec-11-enoyl, n-C18:1) [periplasm]. Phosphatidylserine transport via ABC system (n-C18:1, periplasm), encoded by NESG_00318-t26_1-p1.